menaquinol-9 biosynthesis in an organism or community that the file does not name
Subsystem of BV (cumbof/muODE), a genome-scale metabolic model of an organism or community that the file does not name. It holds 3 reactions and 1 gene.

1. rxn04674 (rxn04674_c0), EC 2.1.1.163
   S-Adenosyl-L-methionine + Demethylphylloquinone → H+ + S-Adenosyl-homocysteine + Vitamin K1  (cytosol)
   Genes: CP000139_1_2568

2. S-adenosylmethione:2-demthylmenaquinole methyltransferase (menaquinone 8) (rxn08130_c0), EC 2.1.1.163
   S-Adenosyl-L-methionine + 2-Demethylmenaquinol 8 → H+ + S-Adenosyl-homocysteine + Menaquinol 8  (cytosol)
   Genes: CP000139_1_2568

3. RXN-9220 (rxn25456_c0), EC 2.1.1.163
   S-Adenosyl-L-methionine + 2-[(2E,6E,10E,14E,18E)-3,7,11,15,19,23-hexamethyltetracosa-2,6,10,14,18,22-hexaen-1-yl]naphthalene-1,4-diol → H+ + S-Adenosyl-homocysteine + Menaquinol6  (cytosol)
   Genes: CP000139_1_2568